Transport in Pseudomonas aeruginosa
Subsystem of Pseudomonas_aeruginosa_M37351_SEED_model (liaochen1988/Source_code_for_Pseudomonas_Metabolomics_Paper), a genome-scale metabolic model of Pseudomonas aeruginosa. It holds 110 reactions and 136 genes.
The model file names no subsystems; reactions are grouped by the subsystem or pathway that their identifiers have in BiGG, VMH, KEGG or MetaCyc, so a group may be only a fragment of its pathway.

- H+ [extracellular_0] + Fumarate [extracellular_0] <-> H+ [cytosol_0] + Fumarate [cytosol_0]. Transport of dicarboxylates extracellular (EC 2.A.56.-.-), encoded by (fig|287.6623.peg.6143 or fig|287.6623.peg.1825) or fig|287.6623.peg.181.
- Urea [extracellular_0] <-> Urea [cytosol_0]. Urea transport via facilitate diffusion, encoded by fig|287.6623.peg.2490.
- 2 H+ [cytosol_0] + H2 [cytosol_0] + Ubiquinone-8 [cytosol_0] -> 2 H+ [extracellular_0] + Ubiquinol-8 [cytosol_0]. hydrogenase (ubiquinone-8: 2 protons) (EC 1.18.99.1), encoded by unknown genes and fig|287.6623.peg.5448 and unknown genes.
- Succinate [extracellular_0] + H+ [extracellular_0] <-> Succinate [cytosol_0] + H+ [cytosol_0]. Transport of succinate extracellular (EC 2.A.56.-.-), encoded by (fig|287.6623.peg.1825 or fig|287.6623.peg.6143) or fig|287.6623.peg.181.
- H2O [cytosol_0] + ATP [cytosol_0] + L-methionine R-oxide [extracellular_0] -> ADP [cytosol_0] + Phosphate [cytosol_0] + H+ [cytosol_0] + L-methionine R-oxide [cytosol_0]. L-methionine R-oxide transport via ABC system, encoded by (fig|287.6623.peg.3649 or fig|287.6623.peg.6493) and unknown gene and (fig|287.6623.peg.6494 or fig|287.6623.peg.3647 or fig|287.6623.peg.5450).
- H2O [cytosol_0] + ATP [cytosol_0] + Pb [cytosol_0] -> ADP [cytosol_0] + Phosphate [cytosol_0] + H+ [cytosol_0] + Pb [extracellular_0]. Lead (Pb+2) ABC transporter, encoded by fig|287.6623.peg.3415 or fig|287.6623.peg.5437 or fig|287.6623.peg.5151.
- Glycine [extracellular_0] + H+ [extracellular_0] <-> Glycine [cytosol_0] + H+ [cytosol_0]. glycine transport in/out via proton symport (EC 2.A.3.1.-), encoded by fig|287.6623.peg.283.
- PPi [cytosol_0] + H+ [cytosol_0] -> PPi [extracellular_0] + H+ [extracellular_0]. phosphate ABC transporter permease protein, encoded by fig|287.6623.peg.6184 or (fig|287.6623.peg.1566 or fig|287.6623.peg.547).
- Phosphoenolpyruvate [cytosol_0] + Salicin [extracellular_0] <-> Pyruvate [cytosol_0] + Salicin-6P [cytosol_0]. salicin transport via PEP:Pyr PTS, encoded by unknown gene and (fig|287.6623.peg.5223 or fig|287.6623.peg.5019) and unknown genes.
- Phosphoenolpyruvate [cytosol_0] + GLUM [extracellular_0] <-> Pyruvate [cytosol_0] + D-Glucosamine phosphate [cytosol_0]. D-glucosamine transport via PEP:Pyr PTS, encoded by unknown gene and (fig|287.6623.peg.5019 or fig|287.6623.peg.5223).
- Phosphoenolpyruvate [cytosol_0] + D-Fructose [extracellular_0] <-> Pyruvate [cytosol_0] + D-fructose-1-phosphate [cytosol_0]. D-fructose transport via PEP:Pyr PTS, encoded by (fig|287.6623.peg.5223 or fig|287.6623.peg.5019) and fig|287.6623.peg.5017 and fig|287.6623.peg.5019 and fig|287.6623.peg.5017 and unknown gene.
- Phosphoenolpyruvate [cytosol_0] + D-Mannitol [extracellular_0] <-> Pyruvate [cytosol_0] + D-mannitol-1-phosphate [cytosol_0]. mannitol transport via PEP:Pyr PTS, encoded by (fig|287.6623.peg.5223 or fig|287.6623.peg.5019) and unknown genes.
- Phosphoenolpyruvate [cytosol_0] + Maltose [extracellular_0] <-> Pyruvate [cytosol_0] + maltose-6-phosphate [cytosol_0]. maltose transport via PEP:Pyr PTS, encoded by (fig|287.6623.peg.5019 or fig|287.6623.peg.5223) and unknown genes.
- Phosphoenolpyruvate [cytosol_0] + Sucrose [extracellular_0] <-> Pyruvate [cytosol_0] + 6-Phosphosucrose [cytosol_0]. sucrose transport via PEP:Pyr PTS, encoded by unknown gene and (fig|287.6623.peg.5223 or fig|287.6623.peg.5019) and unknown genes.
- Phosphoenolpyruvate [cytosol_0] + Dulcose [extracellular_0] <-> Pyruvate [cytosol_0] + Galactitol 1-phosphate [cytosol_0]. Galactitol transport via PEP:Pyr PTS, encoded by unknown genes and (fig|287.6623.peg.5223 or fig|287.6623.peg.5019) and unknown genes.
- Phosphoenolpyruvate [cytosol_0] + N-Acetyl-D-glucosamine [extracellular_0] <-> Pyruvate [cytosol_0] + N-Acetyl-D-glucosamine 6-phosphate [cytosol_0]. N-Acetyl-D-glucosamine transport via PEP:Pyr PTS, encoded by fig|287.6623.peg.5224 and (fig|287.6623.peg.5223 or fig|287.6623.peg.5019) and fig|287.6623.peg.5224 and unknown gene.
- Phosphoenolpyruvate [cytosol_0] + Ursin [extracellular_0] <-> Pyruvate [cytosol_0] + Arbutin-6P [cytosol_0]. arbutin transport via PEP:Pyr PTS, encoded by unknown genes and (fig|287.6623.peg.5019 or fig|287.6623.peg.5223) and unknown genes.
- Phosphoenolpyruvate [cytosol_0] + Sorbitol [extracellular_0] <-> Pyruvate [cytosol_0] + Sorbitol 6-phosphate [cytosol_0]. D-sorbitol transport via PEP:Pyr PTS, encoded by unknown genes and (fig|287.6623.peg.5223 or fig|287.6623.peg.5019) and unknown gene.
- Phosphoenolpyruvate [cytosol_0] + D-Mannose [extracellular_0] <-> Pyruvate [cytosol_0] + D-mannose-6-phosphate [cytosol_0]. D-mannose transport via PEP:Pyr PTS, encoded by unknown genes and (fig|287.6623.peg.5019 or fig|287.6623.peg.5223) and unknown genes.
- D-Glucose [extracellular_0] + Phosphoenolpyruvate [cytosol_0] <-> Pyruvate [cytosol_0] + D-glucose-6-phosphate [cytosol_0]. D glucose transport via PEP Pyr PTS, encoded by unknown genes and (fig|287.6623.peg.5223 or fig|287.6623.peg.5019) and unknown genes.
- Phosphoenolpyruvate [cytosol_0] + TRHL [extracellular_0] <-> Pyruvate [cytosol_0] + Trehalose 6-phosphate [cytosol_0]. trehalose transport via PEP:Pyr PTS, encoded by unknown genes and (fig|287.6623.peg.5223 or fig|287.6623.peg.5019).
- H2O [cytosol_0] + ATP [cytosol_0] + Cd2+ [cytosol_0] -> ADP [cytosol_0] + Phosphate [cytosol_0] + H+ [cytosol_0] + Cd2+ [extracellular_0]. Cadmium translocating P type ATPase (EC 3.6.3.3, 3.6.3.46, 3.A.3.-.-), encoded by fig|287.6623.peg.5151 or fig|287.6623.peg.3415 or fig|287.6623.peg.5437.
- H2O [cytosol_0] + ATP [cytosol_0] + Cbl [extracellular_0] -> ADP [cytosol_0] + Phosphate [cytosol_0] + H+ [cytosol_0] + Cbl [cytosol_0]. Cob(1)alamin transport via ABC system (EC 3.6.3.33), encoded by fig|287.6623.peg.1631 and (fig|287.6623.peg.530 or fig|287.6623.peg.2255) and unknown genes.
- H2O [cytosol_0] -> H2O [extracellular_0]. H2Ot5, encoded by unknown gene.
- L-Glutamate [extracellular_0] + Na+ [extracellular_0] <-> L-Glutamate [cytosol_0] + Na+ [cytosol_0]. Naglutamate symport, encoded by fig|287.6623.peg.4596.
- H2O [cytosol_0] + D-Glucose [cytosol_0] + Ubiquinone-8 [extracellular_0] -> H+ [cytosol_0] + GLCN [cytosol_0] + Ubiquinol-8 [extracellular_0]. Glucose dehydrogenase (ubiquinone-8 as acceptor), encoded by fig|287.6623.peg.2063 or fig|287.6623.peg.3282.
- H+ [extracellular_0] + Glycerol-3-phosphate [extracellular_0] <-> H+ [cytosol_0] + Glycerol-3-phosphate [cytosol_0]. glycerol-3-phosphate transport in via proton symport, encoded by fig|287.6623.peg.6213 or fig|287.6623.peg.2566.
- NADH [cytosol_0] + NADP [cytosol_0] + 2 H+ [extracellular_0] <-> NAD [cytosol_0] + NADPH [cytosol_0] + 2 H+ [cytosol_0]. NAD(P) transhydrogenase (EC 1.6.1.1), encoded by (fig|287.6623.peg.264 and unknown gene) or fig|287.6623.peg.4410.
- H2O [cytosol_0] + ATP [cytosol_0] + L-Leucine [extracellular_0] -> ADP [cytosol_0] + Phosphate [cytosol_0] + H+ [cytosol_0] + L-Leucine [cytosol_0]. nonpolar amino acid transporting ATPase (EC 3.6.3.22), encoded by fig|287.6623.peg.5594 or fig|287.6623.peg.5592.
- (R)-3-Hydroxybutanoate [extracellular_0] <-> (R)-3-Hydroxybutanoate [cytosol_0]. transport of (r)-3-hydroxybutanoate [extraorganism-cytosol](passive), encoded by fig|287.6623.peg.3112.
- NH3 [extracellular_0] <-> NH3 [cytosol_0]. Ammonia transport via diffusion, encoded by fig|287.6623.peg.6269 or fig|287.6623.peg.4459.
- L-Arginine [extracellular_0] + Ornithine [cytosol_0] <-> L-Arginine [cytosol_0] + Ornithine [extracellular_0]. arginine/ornithine antiporter, encoded by fig|287.6623.peg.6146.
- L-Arginine [extracellular_0] + H+ [extracellular_0] <-> L-Arginine [cytosol_0] + H+ [cytosol_0]. ARGt2, encoded by fig|287.6623.peg.5947.
- H2O [cytosol_0] + ATP [cytosol_0] + hexanesulfonate [extracellular_0] -> ADP [cytosol_0] + Phosphate [cytosol_0] + H+ [cytosol_0] + hexanesulfonate [cytosol_0]. hexanesulfonate transport via ABC system, encoded by (fig|287.6623.peg.3966 or fig|287.6623.peg.253 or fig|287.6623.peg.3967 or fig|287.6623.peg.3970) and (fig|287.6623.peg.251 or fig|287.6623.peg.4915) and unknown gene.
- Malonate [extracellular_0] + Na+ [extracellular_0] <-> Malonate [cytosol_0] + Na+ [cytosol_0]. transport of malonate [extraorganism-cytosol](secondary symport), encoded by fig|287.6623.peg.278 and fig|287.6623.peg.277.
- Nicotinamide ribonucleotide [extracellular_0] <-> Nicotinamide ribonucleotide [cytosol_0]. NMN permease, encoded by fig|287.6623.peg.3063.
- H+ [extracellular_0] + GABA [extracellular_0] <-> H+ [cytosol_0] + GABA [cytosol_0]. Proline specific permease, encoded by fig|287.6623.peg.191.
- H2O [cytosol_0] + ATP [cytosol_0] + L-Methionine [extracellular_0] -> ADP [cytosol_0] + Phosphate [cytosol_0] + L-Methionine [cytosol_0] + H+ [cytosol_0]. nonpolar amino acid transporting ATPase (EC 3.6.3.22), encoded by (fig|287.6623.peg.3649 or fig|287.6623.peg.6493) and unknown gene and (fig|287.6623.peg.5450 or fig|287.6623.peg.6494 or fig|287.6623.peg.3647).
- 0.5 O2 [cytosol_0] + 2.5 H+ [cytosol_0] + Ubiquinol-8 [cytosol_0] -> H2O [cytosol_0] + 2.5 H+ [extracellular_0] + Ubiquinone-8 [cytosol_0]. cytochrome oxidase bo3 (ubiquinol-8: 2.5 protons), encoded by fig|287.6623.peg.2303 or fig|287.6623.peg.2305 or fig|287.6623.peg.2306 or fig|287.6623.peg.2304 or (fig|287.6623.peg.5448 and fig|287.6623.peg.5447) or (unknown gene and fig|287.6623.peg.2581 and unknown genes and fig|287.6623.peg.1422 and unknown genes.
- H2O [cytosol_0] + ATP [cytosol_0] + Zn2+ [extracellular_0] -> ADP [cytosol_0] + Phosphate [cytosol_0] + Zn2+ [cytosol_0] + H+ [cytosol_0]. zinc transport via ABC system (EC 3.A.1.15.-, 7.2.2.s), encoded by fig|287.6623.peg.6489 and unknown genes.
- H+ [extracellular_0] + Palmitate [extracellular_0] <-> H+ [cytosol_0] + Palmitate [cytosol_0]. Hexadecanoate transport via proton symport, encoded by fig|287.6623.peg.2776 or fig|287.6623.peg.1117 or fig|287.6623.peg.2272.
- H2O [cytosol_0] + ATP [cytosol_0] + L-Histidine [extracellular_0] -> ADP [cytosol_0] + Phosphate [cytosol_0] + H+ [cytosol_0] + L-Histidine [cytosol_0]. ATP phosphohydrolase polar amino acid importing (EC 3.6.3.21), encoded by fig|287.6623.peg.4336 or fig|287.6623.peg.4338 or fig|287.6623.peg.4337.
- H2O [cytosol_0] + ATP [cytosol_0] + ethanesulfonate [extracellular_0] -> ADP [cytosol_0] + Phosphate [cytosol_0] + H+ [cytosol_0] + ethanesulfonate [cytosol_0]. ethanesulfonate transport via ABC system, encoded by unknown gene and (fig|287.6623.peg.3970 or fig|287.6623.peg.3966 or fig|287.6623.peg.3967 or fig|287.6623.peg.253) and (fig|287.6623.peg.251 or fig|287.6623.peg.4915).
- H2O [cytosol_0] + ATP [cytosol_0] + Taurine [extracellular_0] -> ADP [cytosol_0] + Phosphate [cytosol_0] + H+ [cytosol_0] + Taurine [cytosol_0]. ATP phosphohydrolase taurine importing (EC 3.6.3.36, 3.A.1.17.-), encoded by unknown gene and (fig|287.6623.peg.3970 or fig|287.6623.peg.253 or fig|287.6623.peg.3967 or fig|287.6623.peg.3966) and (fig|287.6623.peg.251 or fig|287.6623.peg.4915).
- H+ [extracellular_0] + D-Serine [extracellular_0] <-> H+ [cytosol_0] + D-Serine [cytosol_0]. D serine transport via proton symport (EC 2.A.3.1.-), encoded by fig|287.6623.peg.283.
- H2O [cytosol_0] + ATP [cytosol_0] + Spermidine [extracellular_0] -> ADP [cytosol_0] + Phosphate [cytosol_0] + H+ [cytosol_0] + Spermidine [cytosol_0]. spermidine transport via ABC system (EC 3.6.3.31), encoded by unknown gene and fig|287.6623.peg.392 and unknown genes and fig|287.6623.peg.391 and fig|287.6623.peg.390.
- L-Serine [extracellular_0] + H+ [extracellular_0] <-> L-Serine [cytosol_0] + H+ [cytosol_0]. SERt2 (EC 2.A.42.-.-), encoded by fig|287.6623.peg.283.
- H2O [cytosol_0] + ATP [cytosol_0] + D-Methionine [extracellular_0] -> ADP [cytosol_0] + Phosphate [cytosol_0] + H+ [cytosol_0] + D-Methionine [cytosol_0]. D methionine transport via ABC system (EC 7.4.2.j), encoded by (fig|287.6623.peg.5450 or fig|287.6623.peg.6494 or fig|287.6623.peg.3647) and (fig|287.6623.peg.3649 or fig|287.6623.peg.6493) and unknown gene.
- Formate [cytosol_0] + 3 H+ [cytosol_0] + Ubiquinone-8 [cytosol_0] -> CO2 [cytosol_0] + 2 H+ [extracellular_0] + Ubiquinol-8 [cytosol_0]. formate dehydrogenase (quinone-8: 2 protons) (EC 1.2.2.1), encoded by fig|287.6623.peg.5765 and unknown genes and fig|287.6623.peg.5767 and fig|287.6623.peg.5766 and unknown gene.
- L-Alanine [extracellular_0] + H+ [extracellular_0] <-> L-Alanine [cytosol_0] + H+ [cytosol_0]. L-alanine transport in via proton symport, encoded by fig|287.6623.peg.3321.
- H2O [cytosol_0] + ATP [cytosol_0] + Putrescine [extracellular_0] -> ADP [cytosol_0] + Phosphate [cytosol_0] + H+ [cytosol_0] + Putrescine [cytosol_0]. putrescine transport via ABC system (EC 3.6.3.31), encoded by unknown genes and fig|287.6623.peg.392 and unknown gene and fig|287.6623.peg.390 and fig|287.6623.peg.391 and unknown gene.
- H+ [extracellular_0] + XAN [extracellular_0] <-> H+ [cytosol_0] + XAN [cytosol_0]. Xanthine ion-coupled transport (EC 2.A.40.-.-), encoded by fig|287.6623.peg.232.
- NADH [cytosol_0] + 4.5 H+ [cytosol_0] + Ubiquinone-8 [cytosol_0] <-> NAD [cytosol_0] + 3.5 H+ [extracellular_0] + Ubiquinol-8 [cytosol_0]. NADH dehydrogenase (ubiquinone-8 & 3.5 protons) (EC 1.6.5.3), encoded by fig|287.6623.peg.4017 and fig|287.6623.peg.4010 and fig|287.6623.peg.4011 and fig|287.6623.peg.4009 and (fig|287.6623.peg.4013 or fig|287.6623.peg.4012) and fig|287.6623.peg.4018 and fig|287.6623.peg.4015 and (fig|287.6623.peg.2985 or fig|287.6623.peg.4008) and fig|287.6623.peg.4016 and fig|287.6623.peg.4020 and fig|287.6623.peg.4021 and fig|287.6623.peg.4010 and fig|287.6623.peg.4014 and fig|287.6623.peg.4019.
- H+ [extracellular_0] + Allantoin [extracellular_0] <-> H+ [cytosol_0] + Allantoin [cytosol_0]. allantoin transport in via proton symport, encoded by fig|287.6623.peg.541.
- H2O [cytosol_0] + ATP [cytosol_0] + Vitamin B12r [extracellular_0] -> ADP [cytosol_0] + Phosphate [cytosol_0] + H+ [cytosol_0] + Vitamin B12r [cytosol_0]. ATP phosphohydrolase vitamin B12 importing (EC 3.6.3.33), encoded by fig|287.6623.peg.1631 and unknown genes.
- H+ [extracellular_0] + D-Alanine [extracellular_0] <-> H+ [cytosol_0] + D-Alanine [cytosol_0]. D alanine transport via proton symport (EC 2.A.3.1.-), encoded by fig|287.6623.peg.283 or fig|287.6623.peg.3321 or (unknown gene and fig|287.6623.peg.283).
- H+ [extracellular_0] + Cytosine [extracellular_0] <-> H+ [cytosol_0] + Cytosine [cytosol_0]. cytosine transport in via proton symport, encoded by (unknown gene and fig|287.6623.peg.534) or fig|287.6623.peg.541.
- H2O [cytosol_0] + ATP [cytosol_0] + K+ [extracellular_0] -> ADP [cytosol_0] + Phosphate [cytosol_0] + H+ [cytosol_0] + K+ [cytosol_0]. K importing ATPase (EC 3.6.3.10, 3.6.3.12, 7.2.2.d), encoded by fig|287.6623.peg.2635 or fig|287.6623.peg.2634 or fig|287.6623.peg.2636.
- H+ [extracellular_0] + Thiamin [extracellular_0] <-> H+ [cytosol_0] + Thiamin [cytosol_0]. Thiamine transporter, encoded by fig|287.6623.peg.541.
- H+ [extracellular_0] + L-Lactate [extracellular_0] <-> H+ [cytosol_0] + L-Lactate [cytosol_0]. L-lactate reversible transport via proton symport, encoded by fig|287.6623.peg.5722.
- H2O [cytosol_0] + ATP [cytosol_0] + Isethionate [extracellular_0] -> ADP [cytosol_0] + Phosphate [cytosol_0] + H+ [cytosol_0] + Isethionate [cytosol_0]. Isethionate transport via ABC system, encoded by (fig|287.6623.peg.4915 or fig|287.6623.peg.251) and (fig|287.6623.peg.3970 or fig|287.6623.peg.3967 or fig|287.6623.peg.253 or fig|287.6623.peg.3966) and unknown gene.
- H2O [cytosol_0] + ATP [cytosol_0] + butanesulfonate [extracellular_0] -> ADP [cytosol_0] + Phosphate [cytosol_0] + H+ [cytosol_0] + butanesulfonate [cytosol_0]. butanesulfonate transport via ABC system, encoded by unknown gene and (fig|287.6623.peg.4915 or fig|287.6623.peg.251) and (fig|287.6623.peg.3970 or fig|287.6623.peg.3967 or fig|287.6623.peg.253 or fig|287.6623.peg.3966).
- Phosphate [cytosol_0] + H+ [cytosol_0] -> Phosphate [extracellular_0] + H+ [extracellular_0]. Inorganic phosphate transporter (EC 2.A.20.-.-), encoded by fig|287.6623.peg.6184 or (fig|287.6623.peg.547 or fig|287.6623.peg.1566).
- L-Tryptophan [extracellular_0] + H+ [extracellular_0] <-> L-Tryptophan [cytosol_0] + H+ [cytosol_0]. L-tryptophan transport in via proton symport (EC 2.A.3.1.-), encoded by fig|287.6623.peg.6419 or (fig|287.6623.peg.1805 or fig|287.6623.peg.4419).
- H2O [cytosol_0] + ATP [cytosol_0] + Sulfate [extracellular_0] -> ADP [cytosol_0] + Phosphate [cytosol_0] + Sulfate [cytosol_0] + H+ [cytosol_0]. sulfate transporting ATPase (EC 3.6.3.25), encoded by fig|287.6623.peg.371 and fig|287.6623.peg.368 and fig|287.6623.peg.370 and fig|287.6623.peg.369.
- Sulfate [extracellular_0] + H+ [extracellular_0] <-> Sulfate [cytosol_0] + H+ [cytosol_0]. sulfate transport in via proton symport (EC 2.A.53.-.-), encoded by fig|287.6623.peg.30 or fig|287.6623.peg.3882.
- H2O [cytosol_0] + ATP [cytosol_0] + fe3 [extracellular_0] -> ADP [cytosol_0] + Phosphate [cytosol_0] + H+ [cytosol_0] + fe3 [cytosol_0]. ATP phosphohydrolase ferric ion transporting (EC 3.6.3.30, 7.2.2.e), encoded by unknown gene.
- H+ [cytosol_0] + Na+ [extracellular_0] <-> H+ [extracellular_0] + Na+ [cytosol_0]. Proton sodium antiport, encoded by fig|287.6623.peg.5202 or fig|287.6623.peg.5121 or (fig|287.6623.peg.5121 and unknown gene).
- 2 H+ [cytosol_0] + Nitrate [cytosol_0] + Menaquinol 8 [cytosol_0] <-> H2O [cytosol_0] + 2 H+ [extracellular_0] + Nitrite [cytosol_0] + Menaquinone 8 [cytosol_0]. Nitrate reductase (Menaquinol-8), encoded by fig|287.6623.peg.2794 or (fig|287.6623.peg.5384 and fig|287.6623.peg.5385 and fig|287.6623.peg.5383 and fig|287.6623.peg.5386).
- H+ [extracellular_0] + Myristic acid [extracellular_0] <-> H+ [cytosol_0] + Myristic acid [cytosol_0]. Tetradecanoate transport via proton symport, encoded by fig|287.6623.peg.2272 or fig|287.6623.peg.2776 or fig|287.6623.peg.1117.
- Mn2+ [extracellular_0] + H+ [extracellular_0] -> Mn2+ [cytosol_0] + H+ [cytosol_0]. manganese transport in via proton symport (EC 2.A.55.-.-), encoded by fig|287.6623.peg.1520 or fig|287.6623.peg.1736.
- Co2+ [cytosol_0] <-> Co2+ [extracellular_0]. cobalt transport in/out via permease (no H+), encoded by fig|287.6623.peg.6249 or fig|287.6623.peg.2786 or fig|287.6623.peg.2975.
- 2 H+ [cytosol_0] + Nitrate [cytosol_0] + Ubiquinol-8 [cytosol_0] -> H2O [cytosol_0] + 2 H+ [extracellular_0] + Nitrite [cytosol_0] + Ubiquinone-8 [cytosol_0]. Nitrate reductase (Ubiquinol-8) (EC 1.7.99.4), encoded by (fig|287.6623.peg.5383 and fig|287.6623.peg.5386 and fig|287.6623.peg.5385 and fig|287.6623.peg.5384) or (fig|287.6623.peg.2128 and unknown gene and fig|287.6623.peg.2127 and unknown gene).
- H2O [cytosol_0] + ATP [cytosol_0] + L-Methionine S-oxide [extracellular_0] -> ADP [cytosol_0] + Phosphate [cytosol_0] + H+ [cytosol_0] + L-Methionine S-oxide [cytosol_0]. L-methionine S-oxide transport via ABC system, encoded by (fig|287.6623.peg.3649 or fig|287.6623.peg.6493) and unknown gene and (fig|287.6623.peg.5450 or fig|287.6623.peg.6494 or fig|287.6623.peg.3647).
- H2O [cytosol_0] + ATP [cytosol_0] + Hg2+ [cytosol_0] -> ADP [cytosol_0] + Phosphate [cytosol_0] + H+ [cytosol_0] + Hg2+ [extracellular_0]. Mercury (Hg+2) ABC transporter, encoded by fig|287.6623.peg.3415 or fig|287.6623.peg.5437 or fig|287.6623.peg.5151.
- H+ [extracellular_0] + Aminoethanol [extracellular_0] <-> H+ [cytosol_0] + Aminoethanol [cytosol_0]. ethanolamine transport in/out via proton symport (EC 2.A.3.5.-), encoded by fig|287.6623.peg.5545.
- H2O [cytosol_0] + ATP [cytosol_0] + L-Cysteate [extracellular_0] -> ADP [cytosol_0] + Phosphate [cytosol_0] + H+ [cytosol_0] + L-Cysteate [cytosol_0]. cysteate transport via ABC system, encoded by (fig|287.6623.peg.3966 or fig|287.6623.peg.253 or fig|287.6623.peg.3967 or fig|287.6623.peg.3970) and (fig|287.6623.peg.4915 or fig|287.6623.peg.251) and unknown gene.
- Phosphate [extracellular_0] + 3 Na+ [extracellular_0] <-> Phosphate [cytosol_0] + 3 Na+ [cytosol_0]. phosphate transport inout via three Na symporter (EC 2.A.58.-.-), encoded by fig|287.6623.peg.6462 or fig|287.6623.peg.5778.
- H2O [cytosol_0] + ATP [cytosol_0] + MOPS [extracellular_0] -> ADP [cytosol_0] + Phosphate [cytosol_0] + H+ [cytosol_0] + MOPS [cytosol_0]. MOPS transport via ABC system, encoded by (fig|287.6623.peg.251 or fig|287.6623.peg.4915) and (fig|287.6623.peg.3967 or fig|287.6623.peg.253 or fig|287.6623.peg.3966 or fig|287.6623.peg.3970) and unknown gene.
- 0.5 O2 [cytosol_0] + 2 H+ [cytosol_0] + Menaquinol 8 [cytosol_0] -> H2O [cytosol_0] + 2 H+ [extracellular_0] + Menaquinone 8 [cytosol_0]. cytochrome oxidase bd (menaquinol-8: 2 protons), encoded by fig|287.6623.peg.2303 or fig|287.6623.peg.5448 or fig|287.6623.peg.1422 or fig|287.6623.peg.2305 or fig|287.6623.peg.5447 or fig|287.6623.peg.2581 or fig|287.6623.peg.2306 or fig|287.6623.peg.2304.
- H+ [extracellular_0] + HYXN [extracellular_0] <-> H+ [cytosol_0] + HYXN [cytosol_0]. Hypoxanthine ion-coupled transport, encoded by fig|287.6623.peg.5669 or fig|287.6623.peg.2513.
- H2O [cytosol_0] + ATP [cytosol_0] + Sulfoacetate [extracellular_0] -> ADP [cytosol_0] + Phosphate [cytosol_0] + H+ [cytosol_0] + Sulfoacetate [cytosol_0]. sulfoacetate transport via ABC system, encoded by (fig|287.6623.peg.3966 or fig|287.6623.peg.253 or fig|287.6623.peg.3967 or fig|287.6623.peg.3970) and (fig|287.6623.peg.4915 or fig|287.6623.peg.251) and unknown gene.
- 0.5 O2 [cytosol_0] + 6 H+ [cytosol_0] + 2 Cytochrome c2+ [cytosol_0] <-> H2O [cytosol_0] + 4 H+ [extracellular_0] + 2 Cytochrome c3+ [cytosol_0]. cytochrome-c oxidase (H+/e- = 2) (EC 1.9.3.1), encoded by fig|287.6623.peg.168 and unknown gene and fig|287.6623.peg.170 and fig|287.6623.peg.167.
- H2O [cytosol_0] + ATP [cytosol_0] + H2S2O3 [extracellular_0] -> ADP [cytosol_0] + Phosphate [cytosol_0] + H+ [cytosol_0] + H2S2O3 [cytosol_0]. thiosulfate transport via ABC system (EC 3.6.3.25, 7.3.2.d), encoded by fig|287.6623.peg.371 or fig|287.6623.peg.368.
- H+ [extracellular_0] + L-Tyrosine [extracellular_0] <-> H+ [cytosol_0] + L-Tyrosine [cytosol_0]. TYRt6 (EC 2.A.3.1.-), encoded by fig|287.6623.peg.4419 or fig|287.6623.peg.1805.
- H2O [cytosol_0] + ATP [cytosol_0] + L-Isoleucine [extracellular_0] -> ADP [cytosol_0] + Phosphate [cytosol_0] + H+ [cytosol_0] + L-Isoleucine [cytosol_0]. nonpolar amino acid transporting ATPase (EC 3.6.3.22), encoded by fig|287.6623.peg.5594 or fig|287.6623.peg.5592.
- O2 [extracellular_0] <-> O2 [cytosol_0]. O2 transport via diffusion, encoded by unknown gene.
- H2O [cytosol_0] + ATP [cytosol_0] + Vitamin B12 [extracellular_0] -> ADP [cytosol_0] + Phosphate [cytosol_0] + H+ [cytosol_0] + Vitamin B12 [cytosol_0]. Vitamin ABC transport, encoded by unknown genes and fig|287.6623.peg.1631.
- H+ [extracellular_0] + Choline [extracellular_0] <-> H+ [cytosol_0] + Choline [cytosol_0]. choline transport via proton symport, encoded by fig|287.6623.peg.5452 or fig|287.6623.peg.6358.
- H2O [cytosol_0] + ATP [cytosol_0] + methanesulfonate [extracellular_0] -> ADP [cytosol_0] + Phosphate [cytosol_0] + H+ [cytosol_0] + methanesulfonate [cytosol_0]. methanesulfonate transport via ABC system, encoded by (fig|287.6623.peg.251 or fig|287.6623.peg.4915) and (fig|287.6623.peg.3966 or fig|287.6623.peg.253 or fig|287.6623.peg.3967 or fig|287.6623.peg.3970) and unknown gene.
- H+ [extracellular_0] + Uracil [extracellular_0] <-> H+ [cytosol_0] + Uracil [cytosol_0]. Uracil permease (EC 2.A.40.-.-), encoded by fig|287.6623.peg.541 or fig|287.6623.peg.1050.
- H2O [cytosol_0] + ATP [cytosol_0] + L-Valine [extracellular_0] -> ADP [cytosol_0] + Phosphate [cytosol_0] + H+ [cytosol_0] + L-Valine [cytosol_0]. nonpolar amino acid transporting ATPase (EC 3.6.3.22), encoded by fig|287.6623.peg.5594 or fig|287.6623.peg.5592.
- H+ [extracellular_0] + ocdca [extracellular_0] <-> H+ [cytosol_0] + ocdca [cytosol_0]. Octadecanoate transport via proton symport, encoded by fig|287.6623.peg.2776 or fig|287.6623.peg.1117 or fig|287.6623.peg.2272.
- K+ [extracellular_0] <-> K+ [cytosol_0]. Potassium uptake (EC 1.A.1.-.-), encoded by fig|287.6623.peg.6094 or fig|287.6623.peg.2397.
- L-Phenylalanine [extracellular_0] + H+ [extracellular_0] <-> L-Phenylalanine [cytosol_0] + H+ [cytosol_0]. PHEt6 (EC 2.A.3.1.-), encoded by (fig|287.6623.peg.4419 or fig|287.6623.peg.1805) and unknown gene.
- H+ [extracellular_0] + L-Malate [extracellular_0] <-> H+ [cytosol_0] + L-Malate [cytosol_0]. Maltose permease MAL31 (EC 2.A.56.-.-), encoded by fig|287.6623.peg.181.
- CO2 [extracellular_0] <-> CO2 [cytosol_0]. CO2 transporter via diffusion, encoded by unknown gene.
- Cl- [extracellular_0] -> Cl- [cytosol_0]. chlorideion transport out via diffusion, encoded by unknown gene.
- H+ [cytosol_0] + Ca2+ [extracellular_0] -> H+ [extracellular_0] + Ca2+ [cytosol_0]. calcium transport in/out via proton antiporter (EC 2.A.19.-.-), encoded by unknown gene.
- 4-Hydroxy-benzylalcohol [cytosol_0] -> 4-Hydroxy-benzylalcohol [extracellular_0]. transport of 4-hydroxybenzyl alcohol [extraorganism-cytosol](passive), encoded by unknown gene.
- L-Proline [extracellular_0] + Na+ [extracellular_0] <-> L-Proline [cytosol_0] + Na+ [cytosol_0]. NaProline L symporter, encoded by fig|287.6623.peg.1708.
- L-Proline [cytosol_0] <-> L-Proline [extracellular_0]. EX_pro_L_e, encoded by fig|287.6623.peg.6353.
- H+ [extracellular_0] + L-Proline [extracellular_0] <-> H+ [cytosol_0] + L-Proline [cytosol_0]. L-proline transport in via proton symport, encoded by fig|287.6623.peg.6353.
- L-Lysine [extracellular_0] + H+ [extracellular_0] + Cadaverine [cytosol_0] <-> L-Lysine [cytosol_0] + H+ [cytosol_0] + Cadaverine [extracellular_0]. Lysine/Cadaverine antiporter, encoded by fig|287.6623.peg.2912.
- L-Lysine [extracellular_0] + H+ [extracellular_0] <-> L-Lysine [cytosol_0] + H+ [cytosol_0]. L-lysine reversible transport via proton symport, encoded by fig|287.6623.peg.1071.
- L-Lysine [cytosol_0] + H+ [extracellular_0] <-> L-Lysine [extracellular_0] + H+ [cytosol_0]. L lysine transport out via proton antiport reversible, encoded by fig|287.6623.peg.908 or fig|287.6623.peg.4085 or fig|287.6623.peg.4328 or fig|287.6623.peg.5126.
- H2O [cytosol_0] + ATP [cytosol_0] + Cu2+ [extracellular_0] -> ADP [cytosol_0] + Phosphate [cytosol_0] + Cu2+ [cytosol_0] + H+ [cytosol_0]. Copper transport via ABC system, encoded by fig|287.6623.peg.3415 or fig|287.6623.peg.5437 or fig|287.6623.peg.2543 or fig|287.6623.peg.5151.
- H2O [cytosol_0] + ATP [cytosol_0] + Cu2+ [cytosol_0] -> ADP [cytosol_0] + Phosphate [cytosol_0] + Cu2+ [extracellular_0] + H+ [cytosol_0]. Copper transporting ATPase (EC 3.6.3.-, 3.6.3.4, 3.A.3.-.-), encoded by fig|287.6623.peg.3415 or fig|287.6623.peg.5437 or fig|287.6623.peg.2543 or fig|287.6623.peg.5151.
- H2O [cytosol_0] + ATP [cytosol_0] + Mg [extracellular_0] -> ADP [cytosol_0] + Phosphate [cytosol_0] + H+ [cytosol_0] + Mg [cytosol_0]. Mg2 importing ATPase (EC 3.6.3.2, 7.2.2.m), encoded by unknown gene.
- Mg [cytosol_0] <-> Mg [extracellular_0]. magnesium transport in/out via permease (no H+) (EC 1.A.35.-.-), encoded by fig|287.6623.peg.6249 or fig|287.6623.peg.2786 or fig|287.6623.peg.2975.